myb71 (jotech/gapseq): 4-sulfocatechol degradation
Organism: an organism or community that the file does not name
6 reactions and 19 genes.

1. Protocatechuate:oxygen 3,4-oxidoreductase (decyclizing), EC 1.13.11.3
   O2 + Protocatechuate -> 2 H+ + 3-Carboxy-cis,cis-muconate  (cytosol)
   Genes: MYb71_2_1074

2. 3-oxoadipate:NAD+ oxidoreductase, EC 1.3.1.32
   H+ + NADH + Maleylacetate -> NAD + 3-Oxoadipate  (cytosol)
   Genes: MYb71_1_209 or MYb71_1_2136 or MYb71_1_215 or MYb71_1_2166 or MYb71_1_2357 or MYb71_1_2579 or MYb71_1_410 or MYb71_1_601 or MYb71_1_948 or MYb71_2_1016 or MYb71_2_1409 or MYb71_2_1903 or MYb71_2_2012 or MYb71_2_2113 or MYb71_2_260 or MYb71_2_451 or MYb71_2_757 or MYb71_2_917

3. 3-oxoadipate:NADP+ oxidoreductase, EC 1.3.1.32
   H+ + NADPH + Maleylacetate -> NADP + 3-Oxoadipate  (cytosol)
   Genes: MYb71_1_209 or MYb71_1_2136 or MYb71_1_215 or MYb71_1_2166 or MYb71_1_2357 or MYb71_1_2579 or MYb71_1_410 or MYb71_1_601 or MYb71_1_948 or MYb71_2_1016 or MYb71_2_1409 or MYb71_2_1903 or MYb71_2_2012 or MYb71_2_2113 or MYb71_2_260 or MYb71_2_451 or MYb71_2_757 or MYb71_2_917

4. Gallate:oxygen 3,4-oxidoreductase (decyclizing), EC 1.13.11.3
   O2 + Gallate -> H2O + H+ + 2-Pyrone-4,6-dicarboxylate  (cytosol)

5. rxn03590, EC 1.13.11.3
   O2 + 4-Sulfocatechol -> 2 H+ + 3-Sulfomuconate  (cytosol)
   Genes: MYb71_2_1074

6. maleylacetate reductase, EC 1.3.1.32
   H+ + NADH + 5-Methylmaleylacetate -> NAD + 2-Methyl-3-oxoadipate  (cytosol)
   Genes: MYb71_1_209 or MYb71_1_2136 or MYb71_1_215 or MYb71_1_2166 or MYb71_1_2357 or MYb71_1_2579 or MYb71_1_410 or MYb71_1_601 or MYb71_1_948 or MYb71_2_1016 or MYb71_2_1409 or MYb71_2_1903 or MYb71_2_2012 or MYb71_2_2113 or MYb71_2_260 or MYb71_2_451 or MYb71_2_757 or MYb71_2_917